Pathway: Fatty acid biosynthesis - Streptococcus thermophilus LMG 18311
KEGG pathway stl00061
Organism: Streptococcus thermophilus LMG 18311 (Prokaryotes > Bacteria > Bacilli > Streptococcus)
Projected from a reference pathway through KEGG orthologs, so not all of it need apply to this organism.
Class: Metabolism > Lipid metabolism

Fatty acid biosynthesis, elongation (module M00083, complete in this genome):
1. Acetyl-[acyl-carrier protein] + Malonyl-[acyl-carrier protein] => Acetoacetyl-[acp]. Acetyl-[acyl-carrier protein] + Malonyl-[acyl-carrier protein] <=> Acetoacetyl-[acp] + CO2 + Acyl-carrier protein (R04355, EC 2.3.1.179). Catalysed by 3-oxoacyl-[acyl-carrier-protein] synthase II: fabF (stu0388).
2. Acetoacetyl-[acp] <=> (3R)-3-Hydroxybutanoyl-[acyl-carrier protein]. (3R)-3-Hydroxybutanoyl-[acyl-carrier protein] + NADP+ <=> Acetoacetyl-[acp] + NADPH + H+ (R04533, EC 1.1.1.100). Catalysed by 3-oxoacyl-[acyl-carrier protein] reductase: fabG (stu0387).
3. (3R)-3-Hydroxybutanoyl-[acyl-carrier protein] <=> But-2-enoyl-[acyl-carrier protein]. (3R)-3-Hydroxybutanoyl-[acyl-carrier protein] <=> But-2-enoyl-[acyl-carrier protein] + H2O (R04428, EC 4.2.1.59). Catalysed by 3-hydroxyacyl-[acyl-carrier-protein] dehydratase: fabZ (stu0390).
4. But-2-enoyl-[acyl-carrier protein] <=> Butyryl-[acp]. Butyryl-[acp] + NAD+ <=> But-2-enoyl-[acyl-carrier protein] + NADH + H+ (R04429, EC 1.3.1.9). Catalysed by enoyl-[acyl-carrier protein] reductase II: fabK (stu0385).
5. Butyryl-[acp] + Malonyl-[acyl-carrier protein] => 3-Oxohexanoyl-[acp]. Butyryl-[acp] + Malonyl-[acyl-carrier protein] <=> 3-Oxohexanoyl-[acp] + CO2 + Acyl-carrier protein (R04952, EC 2.3.1.179). Catalysed by 3-oxoacyl-[acyl-carrier-protein] synthase II: fabF.
6. 3-Oxohexanoyl-[acp] <=> (3R)-3-Hydroxyhexanoyl-[acyl-carrier protein]. (3R)-3-Hydroxyhexanoyl-[acyl-carrier protein] + NADP+ <=> 3-Oxohexanoyl-[acp] + NADPH + H+ (R04953, EC 1.1.1.100). Catalysed by 3-oxoacyl-[acyl-carrier protein] reductase: fabG.
7. (3R)-3-Hydroxyhexanoyl-[acyl-carrier protein] <=> trans-Hex-2-enoyl-[acp]. (3R)-3-Hydroxyhexanoyl-[acyl-carrier protein] <=> trans-Hex-2-enoyl-[acp] + H2O (R04954, EC 4.2.1.59). Catalysed by 3-hydroxyacyl-[acyl-carrier-protein] dehydratase: fabZ.
8. trans-Hex-2-enoyl-[acp] <=> Hexanoyl-[acp]. Hexanoyl-[acp] + NAD+ <=> trans-Hex-2-enoyl-[acp] + NADH + H+ (R04955, EC 1.3.1.9). Catalysed by enoyl-[acyl-carrier protein] reductase II: fabK.
9. Hexanoyl-[acp] + Malonyl-[acyl-carrier protein] => 3-Oxooctanoyl-[acp]. Hexanoyl-[acp] + Malonyl-[acyl-carrier protein] <=> 3-Oxooctanoyl-[acp] + CO2 + Acyl-carrier protein (R04957, EC 2.3.1.179). Catalysed by 3-oxoacyl-[acyl-carrier-protein] synthase II: fabF.
10. 3-Oxooctanoyl-[acp] <=> (3R)-3-Hydroxyoctanoyl-[acyl-carrier protein]. (3R)-3-Hydroxyoctanoyl-[acyl-carrier protein] + NADP+ <=> 3-Oxooctanoyl-[acp] + NADPH + H+ (R04536, EC 1.1.1.100). Catalysed by 3-oxoacyl-[acyl-carrier protein] reductase: fabG.
11. (3R)-3-Hydroxyoctanoyl-[acyl-carrier protein] <=> trans-Oct-2-enoyl-[acp]. (3R)-3-Hydroxyoctanoyl-[acyl-carrier protein] <=> trans-Oct-2-enoyl-[acp] + H2O (R04537, EC 4.2.1.59). Catalysed by 3-hydroxyacyl-[acyl-carrier-protein] dehydratase: fabZ.
12. trans-Oct-2-enoyl-[acp] <=> Octanoyl-[acp]. Octanoyl-[acp] + NAD+ <=> trans-Oct-2-enoyl-[acp] + NADH + H+ (R04958, EC 1.3.1.9). Catalysed by enoyl-[acyl-carrier protein] reductase II: fabK.
13. Octanoyl-[acp] + Malonyl-[acyl-carrier protein] => 3-Oxodecanoyl-[acp]. Octanoyl-[acp] + Malonyl-[acyl-carrier protein] <=> 3-Oxodecanoyl-[acp] + CO2 + Acyl-carrier protein (R04960, EC 2.3.1.179). Catalysed by 3-oxoacyl-[acyl-carrier-protein] synthase II: fabF.
14. 3-Oxodecanoyl-[acp] <=> (3R)-3-Hydroxydecanoyl-[acyl-carrier protein]. (3R)-3-Hydroxydecanoyl-[acyl-carrier protein] + NADP+ <=> 3-Oxodecanoyl-[acp] + NADPH (R04534, EC 1.1.1.100). Catalysed by 3-oxoacyl-[acyl-carrier protein] reductase: fabG.
15. (3R)-3-Hydroxydecanoyl-[acyl-carrier protein] <=> trans-Dec-2-enoyl-[acp]. (3R)-3-Hydroxydecanoyl-[acyl-carrier protein] <=> trans-Dec-2-enoyl-[acp] + H2O (R04535, EC 4.2.1.59). Catalysed by 3-hydroxyacyl-[acyl-carrier-protein] dehydratase: fabZ.
16. trans-Dec-2-enoyl-[acp] <=> Decanoyl-[acp]. Decanoyl-[acp] + NAD+ <=> trans-Dec-2-enoyl-[acp] + NADH + H+ (R04961, EC 1.3.1.9). Catalysed by enoyl-[acyl-carrier protein] reductase II: fabK.
17. Decanoyl-[acp] + Malonyl-[acyl-carrier protein] => 3-Oxododecanoyl-[acp]. Decanoyl-[acp] + Malonyl-[acyl-carrier protein] <=> 3-Oxododecanoyl-[acp] + CO2 + Acyl-carrier protein (R04963, EC 2.3.1.179). Catalysed by 3-oxoacyl-[acyl-carrier-protein] synthase II: fabF.
18. 3-Oxododecanoyl-[acp] <=> (3R)-3-Hydroxydodecanoyl-[acyl-carrier protein]. (3R)-3-Hydroxydodecanoyl-[acyl-carrier protein] + NADP+ <=> 3-Oxododecanoyl-[acp] + NADPH + H+ (R04964, EC 1.1.1.100). Catalysed by 3-oxoacyl-[acyl-carrier protein] reductase: fabG.
19. (3R)-3-Hydroxydodecanoyl-[acyl-carrier protein] <=> trans-Dodec-2-enoyl-[acp]. (3R)-3-Hydroxydodecanoyl-[acyl-carrier protein] <=> trans-Dodec-2-enoyl-[acp] + H2O (R04965, EC 4.2.1.59). Catalysed by 3-hydroxyacyl-[acyl-carrier-protein] dehydratase: fabZ.
20. trans-Dodec-2-enoyl-[acp] <=> Dodecanoyl-[acyl-carrier protein]. Dodecanoyl-[acyl-carrier protein] + NAD+ <=> trans-Dodec-2-enoyl-[acp] + NADH + H+ (R04724, EC 1.3.1.9). Catalysed by enoyl-[acyl-carrier protein] reductase II: fabK.
21. Dodecanoyl-[acyl-carrier protein] + Malonyl-[acyl-carrier protein] => 3-Oxotetradecanoyl-[acp]. Dodecanoyl-[acyl-carrier protein] + Malonyl-[acyl-carrier protein] <=> 3-Oxotetradecanoyl-[acp] + CO2 + Acyl-carrier protein (R04726, EC 2.3.1.179). Catalysed by 3-oxoacyl-[acyl-carrier-protein] synthase II: fabF.
22. 3-Oxotetradecanoyl-[acp] <=> (3R)-3-Hydroxytetradecanoyl-[acyl-carrier protein]. (3R)-3-Hydroxytetradecanoyl-[acyl-carrier protein] + NADP+ <=> 3-Oxotetradecanoyl-[acp] + NADPH + H+ (R04566, EC 1.1.1.100). Catalysed by 3-oxoacyl-[acyl-carrier protein] reductase: fabG.
23. (3R)-3-Hydroxytetradecanoyl-[acyl-carrier protein] <=> trans-Tetradec-2-enoyl-[acp]. (3R)-3-Hydroxytetradecanoyl-[acyl-carrier protein] <=> trans-Tetradec-2-enoyl-[acp] + H2O (R04568, EC 4.2.1.59). Catalysed by 3-hydroxyacyl-[acyl-carrier-protein] dehydratase: fabZ.
24. trans-Tetradec-2-enoyl-[acp] <=> Tetradecanoyl-[acp]. Tetradecanoyl-[acp] + NAD+ <=> trans-Tetradec-2-enoyl-[acp] + NADH + H+ (R04966, EC 1.3.1.9). Catalysed by enoyl-[acyl-carrier protein] reductase II: fabK.
25. Tetradecanoyl-[acp] + Malonyl-[acyl-carrier protein] => 3-Oxohexadecanoyl-[acp]. Tetradecanoyl-[acp] + Malonyl-[acyl-carrier protein] <=> 3-Oxohexadecanoyl-[acp] + CO2 + Acyl-carrier protein (R04968, EC 2.3.1.179). Catalysed by 3-oxoacyl-[acyl-carrier-protein] synthase II: fabF.
26. 3-Oxohexadecanoyl-[acp] <=> (3R)-3-Hydroxypalmitoyl-[acyl-carrier protein]. (3R)-3-Hydroxypalmitoyl-[acyl-carrier protein] + NADP+ <=> 3-Oxohexadecanoyl-[acp] + NADPH + H+ (R04543, EC 1.1.1.100). Catalysed by 3-oxoacyl-[acyl-carrier protein] reductase: fabG.
27. (3R)-3-Hydroxypalmitoyl-[acyl-carrier protein] <=> trans-Hexadec-2-enoyl-[acp]. (3R)-3-Hydroxypalmitoyl-[acyl-carrier protein] <=> trans-Hexadec-2-enoyl-[acp] + H2O (R04544, EC 4.2.1.59). Catalysed by 3-hydroxyacyl-[acyl-carrier-protein] dehydratase: fabZ.
28. trans-Hexadec-2-enoyl-[acp] <=> Hexadecanoyl-[acp]. Hexadecanoyl-[acp] + NAD+ <=> trans-Hexadec-2-enoyl-[acp] + NADH + H+ (R04969, EC 1.3.1.9). Catalysed by enoyl-[acyl-carrier protein] reductase II: fabK.

Fatty acid biosynthesis, initiation (module M00082, complete in this genome):
1. Acetyl-CoA <=> Malonyl-CoA. ATP + Acetyl-CoA + HCO3- <=> ADP + Orthophosphate + Malonyl-CoA (R00742, EC 6.4.1.2). Catalysed by acetyl-CoA carboxylase, biotin carboxylase subunit: accC (stu0391); acetyl-CoA carboxylase carboxyl transferase subunit alpha: accA (stu0393); acetyl-CoA carboxylase carboxyl transferase subunit beta: accD (stu0392); acetyl-CoA carboxylase biotin carboxyl carrier protein: accB (stu0389).
2. Malonyl-CoA => Malonyl-[acyl-carrier protein]. Malonyl-CoA + Acyl-carrier protein <=> CoA + Malonyl-[acyl-carrier protein] (R01626, EC 2.3.1.39). Catalysed by [acyl-carrier-protein] S-malonyltransferase: fabD (stu0386).
3. From the substrate of step 1: Acetyl-CoA => Acetyl-[acyl-carrier protein]. Reaction R01624. No gene is listed for this step.
4. Acetyl-[acyl-carrier protein] + Malonyl-[acyl-carrier protein] => Acetoacetyl-[acp]. Reaction R04355 (fabF), as in step 1 of module M00083.
  Alternative to steps 3-4: Acetyl-CoA + Malonyl-[acyl-carrier protein] => Acetoacetyl-[acp]. Acetyl-CoA + Malonyl-[acyl-carrier protein] <=> Acetoacetyl-[acp] + CoA + CO2 (R10707, EC 2.3.1.180). Catalysed by 3-oxoacyl-[acyl-carrier-protein] synthase III: fabH (stu0382).

Further reactions:
  Acyl-[acyl-carrier protein] + Malonyl-[acyl-carrier protein] => 3-Oxoacyl-[acyl-carrier protein]. Acyl-[acyl-carrier protein] + Malonyl-[acyl-carrier protein] <=> 3-Oxoacyl-[acyl-carrier protein] + CO2 + Acyl-carrier protein (R02768, EC 2.3.1.179). Catalysed by 3-oxoacyl-[acyl-carrier-protein] synthase II: fabF.
  3-Oxoacyl-[acyl-carrier protein] <=> (3R)-3-Hydroxyacyl-[acyl-carrier protein]. (3R)-3-Hydroxyacyl-[acyl-carrier protein] + NADP+ <=> 3-Oxoacyl-[acyl-carrier protein] + NADPH + H+ (R02767, EC 1.1.1.100). Catalysed by 3-oxoacyl-[acyl-carrier protein] reductase: fabG.
  (3R)-3-Hydroxyacyl-[acyl-carrier protein] <=> trans-2,3-Dehydroacyl-[acyl-carrier protein]. (3R)-3-Hydroxyacyl-[acyl-carrier protein] <=> trans-2,3-Dehydroacyl-[acyl-carrier protein] + H2O (R10208, EC 4.2.1.59). Catalysed by 3-hydroxyacyl-[acyl-carrier-protein] dehydratase: fabZ.
  trans-2,3-Dehydroacyl-[acyl-carrier protein] <=> Acyl-[acyl-carrier protein]. Acyl-[acyl-carrier protein] + NAD+ <=> trans-2,3-Dehydroacyl-[acyl-carrier protein] + NADH + H+ (R01403, EC 1.3.1.9). Catalysed by enoyl-[acyl-carrier protein] reductase II: fabK.
  Hexadecanoyl-[acp] + Malonyl-[acyl-carrier protein] => 3-Oxostearoyl-[acp]. Hexadecanoyl-[acp] + Malonyl-[acyl-carrier protein] <=> 3-Oxostearoyl-[acp] + Acyl-carrier protein + CO2 (R07762, EC 2.3.1.179). Catalysed by 3-oxoacyl-[acyl-carrier-protein] synthase II: fabF.
  3-Oxostearoyl-[acp] <=> (3R)-3-Hydroxyoctadecanoyl-[acyl-carrier protein]. 3-Oxostearoyl-[acp] + NADPH + H+ <=> (3R)-3-Hydroxyoctadecanoyl-[acyl-carrier protein] + NADP+ (R07763, EC 1.1.1.100). Catalysed by 3-oxoacyl-[acyl-carrier protein] reductase: fabG.
  (3R)-3-Hydroxyoctadecanoyl-[acyl-carrier protein] <=> (2E)-Octadecenoyl-[acp]. (3R)-3-Hydroxyoctadecanoyl-[acyl-carrier protein] <=> (2E)-Octadecenoyl-[acp] + H2O (R07764, EC 2.3.1.-, 4.2.1.-). Catalysed by 3-hydroxyacyl-[acyl-carrier-protein] dehydratase: fabZ.
  (2E)-Octadecenoyl-[acp] <=> Octadecanoyl-[acyl-carrier protein]. (2E)-Octadecenoyl-[acp] + NADH + H+ <=> Octadecanoyl-[acyl-carrier protein] + NAD+ (R07765, EC 1.3.1.9). Catalysed by enoyl-[acyl-carrier protein] reductase II: fabK.
  trans-Dec-2-enoyl-[acp] <=> cis-Dec-3-enoyl-[acp] (R07639, EC 5.3.3.14). Catalysed by trans-2-decenoyl-[acyl-carrier protein] isomerase: phaB (stu0380).

Other genes on the map:
  acpP1 (stu0029): acyl carrier protein [K02078]
  acpP2 (stu0384): acyl carrier protein [K02078]

Compounds on the reference map, across all species:
Acetyl-CoA; Malonyl-CoA; Palmitoyl-CoA; Acyl-[acyl-carrier protein]; Acyl-carrier protein; Hexadecanoic acid; Malonate; Long-chain fatty acid; 3-Oxoacyl-[acyl-carrier protein]; trans-2,3-Dehydroacyl-[acyl-carrier protein]; (9Z)-Octadecenoic acid; Oleoyl-[acyl-carrier protein]; Malonyl-[acyl-carrier protein]; (3R)-3-Hydroxyacyl-[acyl-carrier protein]; Octadecanoic acid; Decanoic acid; Dodecanoic acid; Long-chain acyl-CoA; Acetyl-[acyl-carrier protein]; Octadecanoyl-[acyl-carrier protein]; cis-Dec-3-enoyl-[acp]; But-2-enoyl-[acyl-carrier protein]; (3R)-3-Hydroxybutanoyl-[acyl-carrier protein]; (3R)-3-Hydroxydecanoyl-[acyl-carrier protein]; (3R)-3-Hydroxyoctanoyl-[acyl-carrier protein]; (3R)-3-Hydroxypalmitoyl-[acyl-carrier protein]; (3R)-3-Hydroxytetradecanoyl-[acyl-carrier protein]; Dodecanoyl-[acyl-carrier protein]; Acetoacetyl-[acp]; Butyryl-[acp]; 3-Oxohexanoyl-[acp]; (3R)-3-Hydroxyhexanoyl-[acyl-carrier protein]; trans-Hex-2-enoyl-[acp]; Hexanoyl-[acp]; 3-Oxooctanoyl-[acp]; trans-Oct-2-enoyl-[acp]; Octanoyl-[acp]; 3-Oxodecanoyl-[acp]; trans-Dec-2-enoyl-[acp]; Decanoyl-[acp]; 3-Oxododecanoyl-[acp]; (3R)-3-Hydroxydodecanoyl-[acyl-carrier protein]; trans-Dodec-2-enoyl-[acp]; 3-Oxotetradecanoyl-[acp]; trans-Tetradec-2-enoyl-[acp]; Tetradecanoyl-[acp]; 3-Oxohexadecanoyl-[acp]; trans-Hexadec-2-enoyl-[acp]; Hexadecanoyl-[acp]; Octanoic acid; Tetradecanoic acid; (9Z)-Hexadecenoic acid; 3-Oxostearoyl-[acp]; (3R)-3-Hydroxyoctadecanoyl-[acyl-carrier protein]; (2E)-Octadecenoyl-[acp]; Hexadecenoyl-[acyl-carrier protein]; Long-chain acyl-[acyl-carrier protein]; n-7 Unsaturated acyl-[acyl-carrier protein]

Modules complete in this genome:
  Fatty acid biosynthesis, initiation (M00082)
  Fatty acid biosynthesis, elongation (M00083)

Related pathways:
  Citrate cycle (TCA cycle); Glycerolipid metabolism; Glycerophospholipid metabolism; Pyruvate metabolism; Lipoic acid metabolism
